SRR9219960.asm1 (Gibbons-Lab/2021_microbiome_course_data): Nitrogen metabolism
Organism: an organism or community that the file does not name
9 reactions and 7 genes.
The model file names no subsystems; reactions are grouped by the subsystem or pathway that their identifiers have in BiGG, VMH, KEGG or MetaCyc, so a group may be only a fragment of its pathway.

- Allantoin + H2O -> Allantoate + H+ in the cytosol. Allantoinase (EC 3.5.2.5), encoded by k141_89_34.
- ATP + CO2 + Ammonium <-> ADP + Carbamoyl phosphate + 2 H+ in the cytosol. Carbamate kinase (EC 2.7.2.2), encoded by k141_126_35.
- L-Glutamate + H2O + Nicotinamide adenine dinucleotide <-> 2-Oxoglutarate + 2 H+ + Nicotinamide adenine dinucleotide - reduced + Ammonia in the cytosol. Glutamate dehydrogenase (NAD) (EC 1.4.1.2, 1.4.1.3, 1.4.1.4), encoded by k141_138_3.
- CO2 + H2O <-> Carbonic acid in the cytosol. Carboxylic acid dissociation, encoded by k141_89_42.
- H+ + Nicotinamide adenine dinucleotide - reduced + 2 Nitric oxide -> H2O + Nitrous oxide + Nicotinamide adenine dinucleotide in the cytosol. NADH:flavorubredoxin oxidoreductase (EC 1.7.1.14), encoded by k141_185_22 or k141_19_89.
- 5 H+ + 3 Nicotinamide adenine dinucleotide phosphate - reduced + Nitrite -> 2 H2O + 3 Nicotinamide adenine dinucleotide phosphate + Ammonium in the cytosol. Nitrite Reductase (NADPH) (EC 1.7.1.4), encoded by k141_185_22 or k141_98_8.
- 4 H+ + 3 Nicotinamide adenine dinucleotide - reduced + Nitrite -> H2O + 3 Nicotinamide adenine dinucleotide + Ammonium hydroxide in the cytosol. Nitrite reductase (NADH), encoded by k141_98_8.
- 4 H+ + 3 Nicotinamide adenine dinucleotide phosphate - reduced + Nitrite -> H2O + 3 Nicotinamide adenine dinucleotide phosphate + Ammonium hydroxide in the cytosol. Nitrite reductase (NADPH) (EC 1.7.1.4), encoded by k141_98_8.
- H2O + 2 H+ + (-)-Ureidoglycolate -> CO2 + Glyoxylate + 2 Ammonium in the cytosol. Ureidoglycolate hydrolase (EC 3.5.1.116, 3.5.3.19), no gene assigned.

Genes: k141_89_34, k141_126_35, k141_138_3, k141_89_42, k141_185_22, k141_19_89, k141_98_8